Path2Models BMID000000140261: genome-scale metabolic model of Syntrophomonas wolfei subsp. wolfei (strain DSM 2245B / Goettingen)
Generated automatically from KEGG and MetaCyc with the SuBliMinaL Toolbox for the Path2Models project (PMID 24180668). The file also holds 662 placeholder transport steps without genes, one for each metabolite, which are not listed.

The model has 631 reactions, 1266 metabolites and 386 genes. Metabolites by compartment: intracellular 617, extracellular 616, biomass 33.
The model assigns no subsystems; reactions are grouped by the KEGG pathway of their KEGG reaction, so a group may be only a fragment of its pathway. Arrows are two-way because the pipeline did not curate directions.

Subsystems (reactions, genes):
- Purine metabolism: 62, 41
- Pyrimidine metabolism: 58, 37
- Fatty acid biosynthesis: 42, 9
- Glycolysis / Gluconeogenesis: 29, 34
- Phenylalanine, tyrosine and tryptophan biosynthesis: 29, 22
- Arginine and proline metabolism: 27, 18
- Amino sugar and nucleotide sugar metabolism: 25, 23
- Aminoacyl-tRNA biosynthesis: 24, 26
- Methane metabolism: 23, 37
- Valine, leucine and isoleucine biosynthesis: 23, 10
- Cysteine and methionine metabolism: 21, 16
- Pyruvate metabolism: 19, 36
- Carbon fixation pathways in prokaryotes: 18, 57
- Alanine, aspartate and glutamate metabolism: 18, 14
- One carbon pool by folate: 18, 12
- Pantothenate and CoA biosynthesis: 18, 14
- Reactions with no subsystem: 17, 43
- Terpenoid backbone biosynthesis: 17, 18
- Pentose phosphate pathway: 16, 15
- Glycine, serine and threonine metabolism: 16, 19
- Porphyrin and chlorophyll metabolism: 16, 14
- Lysine biosynthesis: 15, 13
- Peptidoglycan biosynthesis: 15, 13
- Carbon fixation in photosynthetic organisms: 13, 12
- Fructose and mannose metabolism: 13, 14
- Citrate cycle (TCA cycle): 13, 21
- Valine, leucine and isoleucine degradation: 13, 27
- Butanoate metabolism: 13, 35
- Nicotinate and nicotinamide metabolism: 13, 7
- Glyoxylate and dicarboxylate metabolism: 12, 25
- Glycerophospholipid metabolism: 12, 9
- Folate biosynthesis: 12, 7
- Nitrogen metabolism: 11, 7
- Histidine metabolism: 10, 10
- Thiamine metabolism: 9, 6
- Riboflavin metabolism: 9, 5
- Biotin metabolism: 9, 6
- Galactose metabolism: 8, 5
- Ubiquinone and other terpenoid-quinone biosynthesis: 7, 8
- Phenylalanine metabolism: 7, 12
- Fatty acid degradation: 6, 21
- Lysine degradation: 6, 23
- Propanoate metabolism: 6, 20
- D-Glutamine and D-glutamate metabolism: 6, 7
- Selenocompound metabolism: 6, 7
- Starch and sucrose metabolism: 5, 4
- Biosynthesis of unsaturated fatty acids: 5, 4
- Glutathione metabolism: 4, 3
- C5-Branched dibasic acid metabolism: 4, 5
- Glycerolipid metabolism: 4, 4
- Benzoate degradation: 3, 16
- Tryptophan metabolism: 3, 16
- Taurine and hypotaurine metabolism: 3, 4
- Cyanoamino acid metabolism: 3, 3
- Glucosinolate biosynthesis: 3, 1
- Tropane, piperidine and pyridine alkaloid biosynthesis: 3, 4
- beta-Alanine metabolism: 3, 4
- Tyrosine metabolism: 3, 3
- Streptomycin biosynthesis: 3, 3
- Pentose and glucuronate interconversions: 2, 2
- Fatty acid elongation: 2, 11
- Sulfur metabolism: 2, 3
- Novobiocin biosynthesis: 2, 4
- Isoquinoline alkaloid biosynthesis: 2, 3
- D-Alanine metabolism: 2, 3
- Chloroalkane and chloroalkene degradation: 2, 2
- Vitamin B6 metabolism: 2, 2
- Lipoic acid metabolism: 2, 1
- Inositol phosphate metabolism: 1, 1
- Ascorbate and aldarate metabolism: 1, 1
- Synthesis and degradation of ketone bodies: 1, 6
- Caprolactam degradation: 1, 7
- Benzoxazinoid biosynthesis: 1, 1
- Butirosin and neomycin biosynthesis: 1, 1
- Polyketide sugar unit biosynthesis: 1, 1
- Tetracycline biosynthesis: 1, 3
- Aflatoxin biosynthesis: 1, 3
- Nitrotoluene degradation: 1, 10
- Zeatin biosynthesis: 1, 1
- N-Glycan biosynthesis: 1, 1
- Biosynthesis of ansamycins: 1, 2
- Geraniol degradation: 1, 1
- Aminobenzoate degradation: 1, 3
- Bisphenol degradation: 1, 1
- Naphthalene degradation: 1, 1

Biomass reaction BIOMASS_REACTION: glycine + L-tyrosine zwitterion + L-aspartate(1-) + L-lysinium(1+) + L-threonine zwitterion + L-isoleucine zwitterion + L-leucine zwitterion + L-valine zwitterion + L-argininium(1+) + L-asparagine zwitterion + glutamate(1-) + L-glutamine zwitterion + L-proline + L-histidine zwitterion + L-alanine zwitterion + L-serine + L-cysteine zwitterion + L-methionine zwitterion + L-phenylalanine + L-tryptophan zwitterion + AMP + GMP(3-) + CMP + UMP(2-) + dAMP + dGMP(2-) + dCMP(2-) + dTMP + glycogen + ATP => ADP + phosphate + biomass